Cyanoamino acid metabolism in Parabacteroides goldsteinii
Subsystem of 328812.163 (emmamglass/ProbioticsAndWomensHealth), a genome-scale metabolic model of Parabacteroides goldsteinii. It holds 3 reactions and 12 genes.
The model file names no subsystems; reactions are grouped by the subsystem or pathway that their identifiers have in BiGG, VMH, KEGG or MetaCyc, so a group may be only a fragment of its pathway.
Identifiers like sde:Sde_2497 are KEGG genes, often of other species, which seem to stand in for this genome's matching genes.

- H2O + (R)-Prunasin <-> Mandelonitrile + ALPHA-D-GLUCOSE in the cytosol. (R)-Prunasin beta-D-glucohydrolase (EC 3.2.1.118), encoded by sde:Sde_2497 or now:GBF35_11770 or pary:A4V02_09075 or fgl:EM308_14110 or bfb:VU15_17150 or bxy:BXY_21750 or bhl:Bache_1480 or salh:HMF8227_00894 or pdi:BDI_3104 or fnk:E1750_16920 or btho:Btheta7330_04370.
- (R)-Prunasin + ALPHA-D-GLUCOSE <-> (R)-Amygdalin + H2O in the cytosol. amygdalin beta-glucosidase (EC 3.2.1.117), encoded by sde:Sde_2497 or now:GBF35_11770 or pary:A4V02_09075 or fgl:EM308_14110 or bfb:VU15_17150 or bxy:BXY_21750 or bhl:Bache_1480 or salh:HMF8227_00894 or pdi:BDI_3104 or fnk:E1750_16920 or btho:Btheta7330_04370.
- L-3-Cyanoalanine + L-Glutamate <-> gamma-Glutamyl-beta-cyanoalanine + H2O in the cytosol. (5-Glutamyl)-peptide:amino-acid 5-glutamyltransferase (EC 2.3.2.2), encoded by hpaz:K756_11830.